MetaCyc:sucrose degradation II (sucrose synthase) in an organism or community that the file does not name
Subsystem of Model Exported from COBRA Toolbox (emilpaulitz/PCM), a genome-scale metabolic model of an organism or community that the file does not name. It holds 10 reactions and 4 genes.

1. Phosphoglucomutase, EC 5.4.2.2
   beta-D-glucose 6-phosphate => Glucose 1-phosphate  (chloroplast)
   Genes: ATYo_0_5G50690

2. Phosphoglucomutase (reversible), EC 5.4.2.2
   Glucose 1-phosphate => beta-D-glucose 6-phosphate  (chloroplast)
   Genes: ATYo_0_5G50690

3. alpha-D-glucose 1,6-phosphomutase, EC 5.4.2.2
   2 H+, proton + Glucose 1-phosphate => D-Glucose 6-phosphate  (chloroplast)
   Genes: ATYo_0_5G50690

4. alpha-D-glucose 1,6-phosphomutase (reversible), EC 5.4.2.2
   D-Glucose 6-phosphate => 2 H+, proton + Glucose 1-phosphate  (chloroplast)
   Genes: ATYo_0_5G50690

5. ATP:D-fructose 6-phosphotransferase
   Adenosine 5-triphosphate + H+, proton + beta-D-Fructose => Adenosine 5-diphosphate + D-Fructose 6-phosphate  (chloroplast)
   Genes: ATYo_0_1G59270

6. ATP:D-fructose 6-phosphotransferase (reversible)
   Adenosine 5-diphosphate + D-Fructose 6-phosphate => Adenosine 5-triphosphate + H+, proton + beta-D-Fructose  (chloroplast)
   Genes: ATYo_0_1G59270

7. UDPG pyrophosphorylase, EC 2.7.7.9
   Uridine triphosphate + H+, proton + Glucose 1-phosphate => Diphosphate, Pyrophosphate + UDP-Glucose  (chloroplast)
   Genes: ATYo_0_3G51020

8. UDPG pyrophosphorylase (reversible), EC 2.7.7.9
   Diphosphate, Pyrophosphate + UDP-Glucose => Uridine triphosphate + H+, proton + Glucose 1-phosphate  (chloroplast)
   Genes: ATYo_0_3G51020

9. alpha-D-Glucose 6-phosphate ketol-isomerase (reversible), EC 5.3.1.9
   D-Fructose 6-phosphate => alpha-D-Glucose 6-phosphate  (chloroplast)
   Genes: ATYo_0_4G31890

10. alpha-D-Glucose 6-phosphate ketol-isomerase, EC 5.3.1.9
   alpha-D-Glucose 6-phosphate => D-Fructose 6-phosphate  (chloroplast)
   Genes: ATYo_0_4G31890